1284663.3 (emmamglass/Bacterial_Pathogens_GENRE_Database): Xylene degradation
Organism: Lactiplantibacillus plantarum ZJ316
6 reactions and 3 genes.
The model file names no subsystems; reactions are grouped by the subsystem or pathway that their identifiers have in BiGG, VMH, KEGG or MetaCyc, so a group may be only a fragment of its pathway.
Identifiers like lpl:lp_3054 are KEGG genes, often of other species, which seem to stand in for this genome's matching genes.

- 4-Tolylcarbinol + NAD <=> p-Tolualdehyde + NADH + H+ in the cytosol. 4-Methylbenzyl alcohol:NAD+ oxidoreductase (EC 1.1.1.90), encoded by lpl:lp_3054.
- 2-Methylbenzyl alcohol + NAD <=> o-Tolualdehyde + NADH + H+ in the cytosol. rxn03650 (EC 1.1.1.90), encoded by lpl:lp_3054.
- 3-methylbenzylalcohol + NAD <=> m-Tolualdehyde + NADH + H+ in the cytosol. Benzyl alcohol dehydrogenase (EC 1.1.1.90), encoded by lpl:lp_3054.
- 2-Hydroxy-5-methyl-cis,cis-muconate <=> 2-Oxo-5-methyl-cis-muconate in the cytosol. 2-Hydroxy-5-Methyl-Cis,Cis-Muconate 2-Oxo-5-Methyl-Cis-Muconate Isomerase (EC 5.3.2.-), encoded by lpl:lp_1712.
- 4-Methylcatechol + O2 => 2-Hydroxy-5-methyl-cis,cis-muconic semialdehyde + H+ in the cytosol. 4-Methylcatechol:oxygen 2,3-oxidoreductase(decyclizing) (EC 1.13.11.2), encoded by rot:FIV09_03495.
- 3-Methylcatechol + O2 => 2-Hydroxy-6-oxo-hept-2,4-dienoate + H+ in the cytosol. 3-Methylcatechol:oxygen 2,3-oxidoreductase(decyclizing) (EC 1.13.11.2), encoded by rot:FIV09_03495.